Path2Models BMID000000140243: genome-scale metabolic model of Legionella longbeachae serogroup 1 (strain NSW150)
Generated automatically from KEGG and MetaCyc with the SuBliMinaL Toolbox for the Path2Models project (PMID 24180668). The file also holds 1937 placeholder transport steps without genes, one for each metabolite, which are not listed.

The model has 1956 reactions, 3809 metabolites and 1371 genes. Metabolites by compartment: intracellular 1888, extracellular 1888, biomass 33.
The model assigns no subsystems; reactions are grouped by the KEGG pathway of their KEGG reaction, so a group may be only a fragment of its pathway. Arrows are two-way because the pipeline did not curate directions.

Subsystems (reactions, genes):
- Reactions with no subsystem: 832, 520
- Purine metabolism: 85, 117
- Pyrimidine metabolism: 74, 72
- Arginine and proline metabolism: 52, 61
- Fatty acid biosynthesis: 45, 25
- Glycolysis / Gluconeogenesis: 40, 58
- Pyruvate metabolism: 40, 63
- Fatty acid degradation: 39, 31
- Amino sugar and nucleotide sugar metabolism: 34, 48
- Alanine, aspartate and glutamate metabolism: 30, 51
- Valine, leucine and isoleucine degradation: 29, 30
- Glycerophospholipid metabolism: 29, 33
- Carbon fixation pathways in prokaryotes: 28, 59
- Butanoate metabolism: 28, 40
- Phenylalanine, tyrosine and tryptophan biosynthesis: 28, 39
- Methane metabolism: 27, 51
- Glyoxylate and dicarboxylate metabolism: 27, 44
- One carbon pool by folate: 26, 20
- Aminoacyl-tRNA biosynthesis: 26, 54
- Pentose phosphate pathway: 25, 32
- Citrate cycle (TCA cycle): 25, 42
- Fatty acid elongation: 25, 14
- Cysteine and methionine metabolism: 25, 24
- Folate biosynthesis: 25, 21
- Glycine, serine and threonine metabolism: 24, 40
- Propanoate metabolism: 22, 24
- Ubiquinone and other terpenoid-quinone biosynthesis: 21, 17
- Phenylalanine metabolism: 21, 23
- Nicotinate and nicotinamide metabolism: 21, 32
- Carbon fixation in photosynthetic organisms: 20, 33
- Steroid biosynthesis: 20, 3
- Histidine metabolism: 20, 29
- Biotin metabolism: 18, 19
- Tryptophan metabolism: 17, 24
- Benzoate degradation: 17, 18
- Pantothenate and CoA biosynthesis: 17, 20
- Glutathione metabolism: 16, 22
- Lysine biosynthesis: 16, 22
- Tyrosine metabolism: 15, 18
- Nitrogen metabolism: 15, 23
- Porphyrin and chlorophyll metabolism: 15, 23
- Valine, leucine and isoleucine biosynthesis: 14, 6
- Lipopolysaccharide biosynthesis: 14, 21
- Vitamin B6 metabolism: 14, 12
- Fructose and mannose metabolism: 13, 15
- Terpenoid backbone biosynthesis: 13, 18
- Peptidoglycan biosynthesis: 13, 18
- Riboflavin metabolism: 13, 16
- Inositol phosphate metabolism: 12, 11
- Biosynthesis of unsaturated fatty acids: 12, 18
- Thiamine metabolism: 12, 13
- Lysine degradation: 11, 16
- Starch and sucrose metabolism: 10, 14
- Galactose metabolism: 10, 12
- Steroid degradation: 10, 1
- beta-Alanine metabolism: 8, 10
- Styrene degradation: 8, 11
- Chlorocyclohexane and chlorobenzene degradation: 8, 6
- Cyanoamino acid metabolism: 7, 15
- Taurine and hypotaurine metabolism: 7, 11
- D-Glutamine and D-glutamate metabolism: 7, 19
- Streptomycin biosynthesis: 7, 5
- Glycerolipid metabolism: 7, 11
- alpha-Linolenic acid metabolism: 7, 8
- Tropane, piperidine and pyridine alkaloid biosynthesis: 6, 7
- Selenocompound metabolism: 6, 5
- Chloroalkane and chloroalkene degradation: 6, 7
- Aminobenzoate degradation: 5, 8
- Geraniol degradation: 5, 3
- Xylene degradation: 5, 5
- Naphthalene degradation: 5, 3
- Pentose and glucuronate interconversions: 4, 10
- Synthesis and degradation of ketone bodies: 4, 8
- Dioxin degradation: 4, 5
- Polyketide sugar unit biosynthesis: 4, 2
- Lipoic acid metabolism: 4, 2
- Limonene and pinene degradation: 4, 4
- Steroid hormone biosynthesis: 4, 2
- Ascorbate and aldarate metabolism: 3, 4
- Sulfur metabolism: 3, 3
- Glucosinolate biosynthesis: 3, 2
- C5-Branched dibasic acid metabolism: 3, 5
- Arachidonic acid metabolism: 3, 2
- Retinol metabolism: 3, 4
- Toluene degradation: 3, 4
- Biosynthesis of siderophore group nonribosomal peptides: 3, 1
- Insect hormone biosynthesis: 2, 2
- Isoquinoline alkaloid biosynthesis: 2, 2
- D-Alanine metabolism: 2, 6
- Butirosin and neomycin biosynthesis: 2, 2
- Caprolactam degradation: 2, 2
- Zeatin biosynthesis: 2, 2
- Sphingolipid metabolism: 2, 1
- Carotenoid biosynthesis: 2, 1
- Novobiocin biosynthesis: 1, 2
- Benzoxazinoid biosynthesis: 1, 3
- Tetracycline biosynthesis: 1, 4
- Aflatoxin biosynthesis: 1, 4
- N-Glycan biosynthesis: 1, 2
- Bisphenol degradation: 1, 1
- Penicillin and cephalosporin biosynthesis: 1, 2
- Biosynthesis of ansamycins: 1, 1
- Phosphonate and phosphinate metabolism: 1, 1
- Ethylbenzene degradation: 1, 1
- Polycyclic aromatic hydrocarbon degradation: 1, 0
- Sesquiterpenoid and triterpenoid biosynthesis: 1, 0
- D-Arginine and D-ornithine metabolism: 1, 0
- Linoleic acid metabolism: 1, 3
- Primary bile acid biosynthesis: 1, 0
- Biosynthesis of vancomycin group antibiotics: 1, 0
- Brassinosteroid biosynthesis: 1, 1

Biomass reaction BIOMASS_REACTION: glycine + L-tyrosine zwitterion + L-aspartate(1-) + L-lysinium(1+) + L-threonine zwitterion + L-isoleucine zwitterion + L-leucine zwitterion + L-valine zwitterion + L-argininium(1+) + L-asparagine zwitterion + glutamate(1-) + L-glutamine zwitterion + L-proline + L-histidine zwitterion + L-alanine zwitterion + L-serine + L-cysteine zwitterion + L-methionine zwitterion + L-phenylalanine + L-tryptophan zwitterion + AMP + GMP(3-) + CMP + UMP(2-) + dAMP + dGMP(2-) + dCMP(2-) + dTMP + glycogen + ATP => ADP + phosphate + biomass